Valine Biosynthesis (SMP0395207, PW405584)

Organism: Ureibacillus thermosphaericus str. Thermo-BF
Category: Metabolite Pathway / Metabolic
Propagated by homology from SMP0000832

Description:
The pathway of valine biosynthesis starts with pyruvic acid interacting with a hydrogen ion through a acetolactate synthase / acetohydroxybutanoate synthase or a acetohydroxybutanoate synthase / acetolactate synthase resulting in the release of carbon dioxide and (S)-2-acetolactate. The latter compound then interacts with a hydrogen ion through an NADPH driven acetohydroxy acid isomeroreductase resulting in the release of a NADP and an (R) 2,3-dihydroxy-3-methylvalerate. The latter compound is then dehydrated by a dihydroxy acid dehydratase resulting in the release of water and isovaleric acid. Isovaleric acid interacts with an L-glutamic acid through a Valine Transaminase resulting in a oxoglutaric acid and an L-valine. L-valine is then transported into the periplasmic space through a L-valine efflux transporter.